One subsystem of AGORA2 Cutibacterium acnes FZ1 2 0, a genome-scale metabolic model of Cutibacterium acnes FZ1 2 0, version 2.01: 72 reactions and 47 genes.

reaction | equation | compartment | EC | gene rule | PMID
2,3-Cyclic UMP 3-nucleotidohydrolase | 2,3-cyclic UMP(1-) + H2O -> 3-UMP(2-) + H+ | cytosol | 3.1.4.16 | TIA1EST31_RS02200 | -
2,3-Cyclic CMP 3-nucleotidohydrolase | 2,3-Cyclic CMP + H2O -> 3-cmp + H+ | cytosol | 3.1.4.16 | TIA1EST31_RS02200 | -
2,3-Cyclic AMP 3-nucleotidohydrolase | 2,3-Cyclic AMP + H2O -> 3-AMP(2-) + H+ | cytosol | 3.1.4.16 | TIA1EST31_RS02200 | -
2,3-Cyclic GMP 3-nucleotidohydrolase | 2,3-Cyclic GMP + H2O -> 3-GMP + H+ | cytosol | 3.1.4.16 | TIA1EST31_RS02200 | -
Adenylate Kinase | AMP + ATP <-> 2 ADP | cytosol | 2.7.4.3 | 1276649.3.1895_17.peg | -
Adentylate Kinase (GTP) | AMP + GTP <-> ADP + GDP | cytosol | 2.7.4.10, 2.7.4.4 | 1276649.3.1895_17.peg | -
Adenylate Cyclase | ATP -> 3,5-cyclic AMP(1-) + Diphosphate | cytosol | 4.6.1.1 | TIA1EST31_RS09910 or TIA1EST31_RS09910 | -
ADPribose Diphosphatase | ADPribose + H2O -> AMP + 2 H+ + alpha-D-Ribose 5-phosphate | cytosol | 3.6.1.13 | WP_002516495.1 or TIA1EST31_RS04320 | -
Adenylosuccinate Synthase | L-aspartate + GTP + IMP -> N6-(1,2-Dicarboxyethyl)-AMP + GDP + 2 H+ + phosphate | cytosol | 6.3.4.4 | 1276649.3.2057.peg | -
3, 5-Bisphosphate Nucleotidase | H2O + adenosine 3,5-bismonophosphate(4-) -> AMP + phosphate | cytosol | 3.1.3.7, 3.1.3.97 | - | -
ATPcytidine 5-Phosphotransferase | ATP + Cytidine -> ADP + CMP + H+ | cytosol | 2.7.1.213, 2.7.1.48 | WP_002515978.1 | -
cytidine kinase (GTP) | Cytidine + GTP -> CMP + GDP + H+ | cytosol | 2.7.1.213, 2.7.1.48 | WP_002515978.1 | -
Cytidylate Kinase (CMP) | ATP + CMP <-> ADP + CDP | cytosol | 2.7.4.14, 2.7.4.25 | TIA1EST31_RS05155 or WP_002516760.1 | -
adenylate kinase (CTP) | AMP + CTP <-> ADP + CDP | cytosol | - | 1276649.3.1895_17.peg | -
Nucleoside-Diphosphate Kinase (ATP:CDP) | ATP + CDP <-> ADP + CTP | cytosol | 2.7.4.6 | TIA1EST31_RS06955 or WP_002515614.1 | -
ribonucleoside-triphosphate reductase (CTP) | CTP + Reduced thioredoxin -> dCTP + H2O + Oxidized thioredoxin | cytosol | 1.17.4.2 | TIA1EST31_RS01020 | -
adenylate kinase (dCTP) | AMP + dCTP <-> ADP + dCDP | cytosol | - | 1276649.3.1895_17.peg | -
Cytidylate Kinase (dCMP) | ATP + dCMP <-> ADP + dCDP | cytosol | 2.7.4.13, 2.7.4.14, 2.7.4.25 | TIA1EST31_RS05155 or WP_002516760.1 | -
Nucleoside-Diphosphate Kinase (ATP:dCDP) | ATP + dCDP <-> ADP + dCTP | cytosol | 2.7.4.6 | TIA1EST31_RS06955 or WP_002515614.1 | -
Ribonucleoside-Diphosphate Reductase (CDP) | CDP + Reduced thioredoxin -> dCDP + H2O + Oxidized thioredoxin | cytosol | 1.17.4.1 | TIA1EST31_RS01100 or TIA1EST31_RS01105 | -
Deoxyguanylate Kinase (dGMP:ATP) | ATP + dGMP <-> ADP + dGDP | cytosol | 2.7.4.12, 2.7.4.13, 2.7.4.8 | (WP_002516820.1 or TIA1EST31_RS05255) or (TIA1EST31_RS05255 or WP_002516820.1) | -
adenylate kinase (dGTP) | AMP + dGTP <-> ADP + dGDP | cytosol | - | 1276649.3.1895_17.peg | -
Nucleoside-Diphosphate Kinase (ATP:dGDP) | ATP + dGDP <-> ADP + dGTP | cytosol | 2.7.4.6 | TIA1EST31_RS06955 or WP_002515614.1 | -
Nucleoside triphosphate tripolyhydrolase | dGTP + H2O -> Deoxyguanosine + triphosphate(5-) | cytosol | 3.1.5.1 | WP_002520457.1 | -
adenylate kinase (Inorganic triphosphate) | AMP + triphosphate(5-) <-> ADP + Diphosphate | cytosol | 2.7.4.3 | TIA1EST31_RS02355 or WP_002515951.1 | -
Deoxyuridine Kinase (ATP:Deoxyuridine) | ATP + Deoxyuridine -> ADP + dUMP + H+ | cytosol | 2.7.1.145, 2.7.1.21 | TIA1EST31_RS05960 or WP_002518996.1 | -
Thymidylate Synthase | dUMP + 5,10-Methylenetetrahydrofolate -> 7,8-Dihydrofolate + dTMP | cytosol | 2.1.1.45 | 1276649.3.1727_20.peg | -
DTMP Kinase | ATP + dTMP -> ADP + dTDP | cytosol | 2.7.4.12, 2.7.4.13, 2.7.4.9 | TIA1EST31_RS09665 or WP_002517149.1 | -
adenylate kinase (dTTP) | AMP + dTTP <-> ADP + dTDP | cytosol | - | 1276649.3.1895_17.peg | -
Nucleoside-Diphosphate Kinase (ATP:dTDP) | ATP + dTDP <-> ADP + dTTP | cytosol | 2.7.4.6 | TIA1EST31_RS06955 or WP_002515614.1 | -
ATP:dUMP Phosphotransferase | ATP + dUMP <-> ADP + dUDP | cytosol | 3.2.1.18 | (WP_002516820.1 or TIA1EST31_RS05255) or WP_002517149.1 | -
adenylate kinase (dUTP) | AMP + dUTP <-> ADP + dUDP | cytosol | - | 1276649.3.1895_17.peg | -
Nucleoside-Diphosphate Kinase (ATP:dUDP) | ATP + dUDP <-> ADP + dUTP | cytosol | 2.7.4.6 | TIA1EST31_RS06955 or WP_002515614.1 | -
Deoxyuridine Phosphorylase | Deoxyuridine + phosphate <-> 2-Deoxy-D-ribose 1-phosphate + uracil | cytosol | 2.4.2.1, 2.4.2.2, 2.4.2.3, 2.4.2.4 | TIA1EST31_RS02850 or WP_002519602.1 | -
IMP Dehydrogenase | H2O + IMP + NAD+ -> H+ + NADH + Xanthosine 5-phosphate | cytosol | 1.1.1.205 | 1276649.3.1825_19.peg | -
GMP Synthase | ATP + L-glutamine + H2O + Xanthosine 5-phosphate -> AMP + L-glutamate + GMP + 2 H+ + Diphosphate | cytosol | 6.3.5.2 | 1276649.3.1829_18.peg or 1276649.3.1830_17.peg or 1276649.3.756_17.peg | -
Guanylate Kinase (GMP:ATP) | ATP + GMP <-> ADP + GDP | cytosol | 2.7.4.8 | (WP_002516820.1 or TIA1EST31_RS05255) or (WP_002516820.1 or TIA1EST31_RS05255) | -
guanylate kinase (GMPdATP) | dATP + GMP <-> dADP + GDP | cytosol | 2.7.4.8 | TIA1EST31_RS05255 or WP_002516820.1 | -
adenylate kinase (dATP) | AMP + dATP <-> ADP + dADP | cytosol | - | 1276649.3.1895_17.peg | -
Nucleoside-Diphosphate Kinase (ATP:dADP) | ATP + dADP <-> ADP + dATP | cytosol | 2.7.4.6 | TIA1EST31_RS06955 or WP_002515614.1 | -
ATP:AMP Phosphotransferase Ec:2.7.4.11 | ATP + dAMP(2-) <-> ADP + dADP | cytosol | 2.7.4.11 | WP_002515951.1 or TIA1EST31_RS02355 | -
5-Nucleotidase (GMP) | GMP + H2O -> Guanosine + phosphate | cytosol | 3.1.3.5 | TIA1EST31_RS01230 or TIA1EST31_RS01220 or TIA1EST31_RS01225 | -
Guanosine ribohydrolase | Guanosine + H2O -> Guanine + D-ribose | cytosol | 3.2.2.1 | WP_002519490.1 or TIA1EST31_RS0111530 | -
Guanosine Aminohydrolase | Guanosine + H2O + H+ <-> Ammonium + xanthosine | cytosol | 3.5.4.15 | TIA1EST31_RS05570 or WP_002520514.1 | -
Purine-Nucleoside Phosphorylase (Xanthosine) | phosphate + xanthosine <-> alpha-D-Ribose 1-phosphate + Xanthine | cytosol | 2.4.2.-, 2.4.2.1 | TIA1EST31_RS02850 or WP_002519602.1 | -
Purine-Nucleoside Phosphorylase (Adenosine) | Adenosine + phosphate <-> Adenine + alpha-D-Ribose 1-phosphate | cytosol | 2.4.2.1 | TIA1EST31_RS02850 or WP_002519602.1 | -
Xanthosine hydrolase | H2O + xanthosine -> D-ribose + Xanthine | cytosol | 3.2.2.8 | WP_002519490.1 or TIA1EST31_RS0111530 | -
5-Nucleotidase (XMP) | H2O + Xanthosine 5-phosphate -> phosphate + xanthosine | cytosol | 3.1.3.5 | TIA1EST31_RS01225 or TIA1EST31_RS01230 or TIA1EST31_RS01220 | -
Inosine hydrolase | H2O + Inosine -> Hypoxanthine + D-ribose | cytosol | 3.2.2.8 | TIA1EST31_RS0111530 or WP_002519490.1 | -
Nucleoside-Diphosphate Kinase (ATP:GDP) | ATP + GDP <-> ADP + GTP | cytosol | 2.7.4.6 | TIA1EST31_RS06955 or WP_002515614.1 | -
Nucleoside-Diphosphate Kinase (ATP:DIDP) | ATP + dIDP <-> ADP + dITP(4-) | cytosol | 2.7.4.6 | WP_002515614.1 | -
Nucleoside-Diphosphate Kinase (ATP:UDP) | ATP + UDP <-> ADP + UTP | cytosol | 2.7.4.6 | 1276649.3.868_16.peg | -
CTP Synthase (NH3) | ATP + Ammonium + UTP -> ADP + CTP + 2 H+ + phosphate | cytosol | 6.3.4.2 | TIA1EST31_RS04315 or (TIA1EST31_RS00695 or WP_002516335.1) | -
UTPcytidine 5-phosphotransferase | Cytidine + UTP -> CMP + H+ + UDP | cytosol | 2.7.1.48 | WP_002515978.1 | -
ribonucleoside-triphosphate reductase (UTP) | Reduced thioredoxin + UTP -> dUTP + H2O + Oxidized thioredoxin | cytosol | 1.17.4.2 | TIA1EST31_RS01020 | -
Uridine triphosphate:AMP phosphotransferase | AMP + UTP <-> ADP + UDP | cytosol | 2.7.4.10 | 1276649.3.1895_17.peg | -
ATP:nucleoside-phosphate phosphotransferase | ATP + Nucleoside phosphate <-> ADP + Nucleoside diphosphate | cytosol | - | TIA1EST31_RS05255 or WP_002516820.1 | -
5-Nucleotidase (dAMP) | dAMP(2-) + H2O -> 2-deoxyadenosine + phosphate | cytosol | 3.1.3.5, 3.1.3.89 | TIA1EST31_RS01230 or TIA1EST31_RS01220 or TIA1EST31_RS01225 | -
Deoxyadenosine Deaminase | 2-deoxyadenosine + H2O + H+ -> Deoxyinosine + Ammonium | cytosol | 3.5.4.4 | TIA1EST31_RS00340 or WP_002523602.1 | -
5-Nucleotidase (AMP) | AMP + H2O -> Adenosine + phosphate | cytosol | 3.1.3.5 | TIA1EST31_RS01220 or TIA1EST31_RS01230 or TIA1EST31_RS01225 | -
Adenosine Kinase | Adenosine + ATP -> ADP + AMP + H+ | cytosol | 2.7.1.20, 2.7.1.74 | WP_002519108.1 or TIA1EST31_RS07100 | -
5-Nucleotidase (dGMP) | dGMP + H2O -> Deoxyguanosine + phosphate | cytosol | 3.1.3.5, 3.1.3.89 | TIA1EST31_RS01220 or TIA1EST31_RS01230 or TIA1EST31_RS01225 | -
Ribonucleoside-Diphosphate Reductase (ADP) | ADP + Reduced thioredoxin -> dADP + H2O + Oxidized thioredoxin | cytosol | 1.17.4.1 | TIA1EST31_RS01100 or TIA1EST31_RS01105 | -
Ribonucleoside-Diphosphate Reductase (GDP) | GDP + Reduced thioredoxin -> dGDP + H2O + Oxidized thioredoxin | cytosol | 1.17.4.1 | TIA1EST31_RS01100 or TIA1EST31_RS01105 | -
Ribonucleoside-Diphosphate Reductase (UDP) | Reduced thioredoxin + UDP -> dUDP + H2O + Oxidized thioredoxin | cytosol | 1.17.4.1 | TIA1EST31_RS01100 or TIA1EST31_RS01105 | -
ribonucleoside-triphosphate reductase (ATP) | ATP + Reduced thioredoxin -> dATP + H2O + Oxidized thioredoxin | cytosol | 1.17.4.2 | TIA1EST31_RS01020 | -
ribonucleoside-triphosphate reductase (GTP) | GTP + Reduced thioredoxin -> dGTP + H2O + Oxidized thioredoxin | cytosol | 1.17.4.2 | TIA1EST31_RS01020 | -
Sulfate Adenylyltransferase | ATP + H+ + sulfate -> 5-adenylyl sulfate(2-) + Diphosphate | cytosol | 2.7.7.4 | 1276649.3.549_11.peg or 1276649.3.551_4.peg | -
Thymidine Kinase (ATP:Thymidine) | ATP + Thymidine -> ADP + dTMP + H+ | cytosol | 2.7.1.145, 2.7.1.21 | TIA1EST31_RS05960 or WP_002518996.1 | -
UMP Kinase | ATP + UMP <-> ADP + UDP | cytosol | 2.7.4.14, 2.7.4.22, 2.7.4.4 | (TIA1EST31_RS02355 or WP_002515951.1) or (TIA1EST31_RS05255 or WP_002516820.1) | -
ITPcytidine 5-phosphotransferase | Cytidine + ITP(3-) -> CMP + H+ + IDP(3-) | cytosol | 2.7.4.14 | TIA1EST31_RS05155 or WP_002516760.1 | -
Nucleoside-Diphosphate Kinase (ATP:IDP) | ATP + IDP(3-) <-> ADP + ITP(3-) | cytosol | 2.7.4.6 | TIA1EST31_RS06955 or WP_002515614.1 | -

Subsystem: Nucleotide interconversion